Model Exported from COBRA Toolbox (emilpaulitz/PCM): MetaCyc:salicylate biosynthesis II
Organism: an organism or community that the file does not name
4 reactions and 2 genes.

1. chorismate hydroxymutase (R01717_EXP_1), EC 5.4.4.2
   2 H+, proton + Chorismate + 2.85024 prot_Q9M9V6 -> Isochorismate  (chloroplast)
   Genes: At1g18870

2. chorismate hydroxymutase (reversible) (R01717_REV_EXP_1), EC 5.4.4.2
   Isochorismate + 9.62747 prot_Q9M9V6 -> 2 H+, proton + Chorismate  (chloroplast)
   Genes: At1g18870

3. chorismate hydroxymutase (R01717_EXP_2), EC 5.4.4.2
   2 H+, proton + Chorismate + 2.85887 prot_Q9S7H8 -> Isochorismate  (chloroplast)
   Genes: At1g74710

4. chorismate hydroxymutase (reversible) (R01717_REV_EXP_2), EC 5.4.4.2
   Isochorismate + 9.65664 prot_Q9S7H8 -> 2 H+, proton + Chorismate  (chloroplast)
   Genes: At1g74710

Genes: At1g18870, At1g74710